A KEGG organism pathway
Organism: Bradyrhizobium sp. SK17 (Prokaryotes > Bacteria > Alphaproteobacteria > Bradyrhizobium)
The steps and any description are KEGG's general ones. This genome's genes are matched to them by orthology.

Reactions:
  p-Cumate => cis-2,3-Dihydroxy-2,3-dihydro-p-cumate. p-Cumate + Oxygen + NADH + H+ <=> cis-2,3-Dihydroxy-2,3-dihydro-p-cumate + NAD+ (R05247, EC 1.14.12.25). Catalysed by p-cumate 2,3-dioxygenase subunit alpha: CWS35_25065; p-cumate 2,3-dioxygenase subunit beta: CWS35_25070; p-cumate 2,3-dioxygenase ferredoxin component: CWS35_25080.
  cis-2,3-Dihydroxy-2,3-dihydro-p-cumate => 2,3-Dihydroxy-p-cumate. cis-2,3-Dihydroxy-2,3-dihydro-p-cumate + NAD+ <=> 2,3-Dihydroxy-p-cumate + NADH + H+ (R05240, EC 1.3.1.58). Catalysed by 2,3-dihydroxy-2,3-dihydro-p-cumate dehydrogenase: CWS35_25075.
  2,3-Dihydroxy-p-cumate => 2-Hydroxy-3-carboxy-6-oxo-7-methylocta-2,4-dienoate. 2,3-Dihydroxy-p-cumate + Oxygen <=> 2-Hydroxy-3-carboxy-6-oxo-7-methylocta-2,4-dienoate (R05248, EC 1.13.11.-). Catalysed by 2,3-dihydroxy-p-cumate/2,3-dihydroxybenzoate 3,4-dioxygenase: CWS35_25090, CWS35_25095.
  4-Methylcatechol => 2-Hydroxy-5-methyl-cis,cis-muconic semialdehyde. 4-Methylcatechol + Oxygen <=> 2-Hydroxy-5-methyl-cis,cis-muconic semialdehyde (R05295, EC 1.13.11.2). Catalysed by catechol 2,3-dioxygenase: CWS35_09135.
  2-Hydroxy-5-methyl-cis,cis-muconate <=> 2-Oxo-5-methyl-cis-muconate (R05389, EC 5.3.2.6). Catalysed by 4-oxalocrotonate tautomerase: CWS35_26320, CWS35_31090, CWS35_36950.
  Toluate => cis-1,2-Dihydroxy-4-methylcyclohexa-3,5-diene-1-carboxylate. Toluate + Oxygen + NADH + H+ <=> cis-1,2-Dihydroxy-4-methylcyclohexa-3,5-diene-1-carboxylate + NAD+ (R05290, EC 1.14.12.-). Catalysed by benzoate/toluate 1,2-dioxygenase subunit alpha: CWS35_34845; benzoate/toluate 1,2-dioxygenase subunit beta: CWS35_34850.
  o-Toluate => 1,2-Dihydroxy-6-methylcyclohexa-3,5-dienecarboxylate. o-Toluate + Oxygen + NADH + H+ <=> 1,2-Dihydroxy-6-methylcyclohexa-3,5-dienecarboxylate + NAD+ (R05428, EC 1.14.12.-). Catalysed by benzoate/toluate 1,2-dioxygenase subunit alpha: CWS35_34845; benzoate/toluate 1,2-dioxygenase subunit beta: CWS35_34850.
  m-Methylbenzoate => 1,6-Dihydroxy-5-methylcyclohexa-2,4-dienecarboxylate. m-Methylbenzoate + NADH + Oxygen + H+ <=> 1,6-Dihydroxy-5-methylcyclohexa-2,4-dienecarboxylate + NAD+ (R05665, EC 1.14.12.-). Catalysed by benzoate/toluate 1,2-dioxygenase subunit alpha: CWS35_34845; benzoate/toluate 1,2-dioxygenase subunit beta: CWS35_34850.
  Toluate => cis-1,2-Dihydroxy-4-methylcyclohexa-3,5-diene-1-carboxylate. Toluate + Oxygen + NADPH + H+ <=> cis-1,2-Dihydroxy-4-methylcyclohexa-3,5-diene-1-carboxylate + NADP+ (R05291, EC 1.14.12.-). Catalysed by benzoate/toluate 1,2-dioxygenase subunit alpha: CWS35_34845; benzoate/toluate 1,2-dioxygenase subunit beta: CWS35_34850.
  2,3-Dihydroxytoluene => 2-Hydroxy-6-keto-2,4-heptadienoate. 2,3-Dihydroxytoluene + Oxygen <=> 2-Hydroxy-6-keto-2,4-heptadienoate (R04089, EC 1.13.11.2). Catalysed by catechol 2,3-dioxygenase: CWS35_09135.

This pathway is Xylene degradation - Bradyrhizobium sp. SK17.
KEGG pathway brk00622
Class: Metabolism > Xenobiotics biodegradation and metabolism
